iZ_1308 (pascalaldo/bigg_models_data): Glycolysis/Gluconeogenesis
Organism: an organism or community that the file does not name
22 reactions and 32 genes.

1. enolase (ENO), EC 4.2.1.11
   D-Glycerate 2-phosphate ⇌ Phosphoenolpyruvate + H2O  (cytosol)
   Genes: Z4094

2. pyruvate kinase (PYK), EC 2.7.1.40
   Phosphoenolpyruvate + H+ + ADP → ATP + Pyruvate  (cytosol)
   Genes: Z2906 or Z2704

3. pyruvate dehydrogenase (PDH), EC 1.2.1, 1.2.1.51, 1.2.4.1
   Pyruvate + Coenzyme A + Nicotinamide adenine dinucleotide → Acetyl-CoA + CO2 + Nicotinamide adenine dinucleotide - reduced  (cytosol)
   Genes: Z0124 and Z0125 and Z0126

4. phosphoenolpyruvate synthase (PPS), EC 2.7.9.2
   H2O + Pyruvate + ATP → AMP + 2 H+ + Phosphoenolpyruvate + Phosphate  (cytosol)
   Genes: Z2731

5. Glucose-1-phosphatase (G1PPpp), EC 3.1.3.10
   D-Glucose 1-phosphate + H2O → Phosphate + D-Glucose  (periplasm)
   Genes: Z1421

6. phosphoglycerate mutase (PGM), EC 5.4.2.1, 5.4.2.11, 5.4.2.12
   D-Glycerate 2-phosphate ⇌ 3-Phospho-D-glycerate  (cytosol)
   Genes: Z5039 or Z5997 or Z0925

7. phosphoglycerate kinase (PGK), EC 2.7.2.3
   3-Phospho-D-glycerate + ATP ⇌ 3-Phospho-D-glyceroyl phosphate + ADP  (cytosol)
   Genes: Z4265

8. glyceraldehyde-3-phosphate dehydrogenase (GAPD), EC 1.2.1.12, 1.2.1.59
   Glyceraldehyde 3-phosphate + Phosphate + Nicotinamide adenine dinucleotide ⇌ 3-Phospho-D-glyceroyl phosphate + H+ + Nicotinamide adenine dinucleotide - reduced  (cytosol)
   Genes: Z2818

9. fructose 6-phosphate aldolase (F6PA), EC 4.1.2
   D-Fructose 6-phosphate ⇌ Glyceraldehyde 3-phosphate + Dihydroxyacetone  (cytosol)
   Genes: Z1048 or Z5501

10. fructose-bisphosphate aldolase (FBA), EC 4.1.2.13
   D-Fructose 1,6-bisphosphate ⇌ Glyceraldehyde 3-phosphate + Dihydroxyacetone phosphate  (cytosol)
   Genes: Z3260 or Z2811 or Z4263

11. triose-phosphate isomerase (TPI), EC 5.3.1.1
   Dihydroxyacetone phosphate ⇌ Glyceraldehyde 3-phosphate  (cytosol)
   Genes: Z5464

12. fructose-bisphosphatase (FBP), EC 3.1.3.11
   H2O + D-Fructose 1,6-bisphosphate → D-Fructose 6-phosphate + Phosphate  (cytosol)
   Genes: Z5470 or Z5842 or Z4275

13. phosphofructokinase (PFK), EC 2.7.1.11
   D-Fructose 6-phosphate + ATP → H+ + D-Fructose 1,6-bisphosphate + ADP  (cytosol)
   Genes: Z5460 or Z2752

14. glucose-6-phosphate isomerase (PGI), EC 5.3.1.9
   D-Glucose 6-phosphate ⇌ D-Fructose 6-phosphate  (cytosol)
   Genes: Z5623

15. glucose-6-phosphate phosphatase (G6PP), EC 3.1.3.58, 3.1.3.9
   D-Glucose 6-phosphate + H2O → Phosphate + D-Glucose  (cytosol)
   Genes: Z1044

16. hexokinase (D-glucose:ATP) (HEX1), EC 2.7.1.1, 2.7.1.2
   ATP + D-Glucose → D-Glucose 6-phosphate + H+ + ADP  (cytosol)
   Genes: Z3654

17. 1,4-alpha-glucan branching enzyme (glycogen -> bglycogen) (GLBRAN2), EC 2.4.1.18
   Glycogen → branching glycogen  (cytosol)
   Genes: Z4796

18. glycogen phosphorylase (GLCP2), EC 2.4.1.1
   Phosphate + branching glycogen → D-Glucose 1-phosphate  (cytosol)
   Genes: Z4772

19. glucose-1-phosphate adenylyltransferase (GLGC), EC 2.7.7.27
   D-Glucose 1-phosphate + ATP + H+ → Diphosphate + ADPglucose  (cytosol)
   Genes: Z4792

20. glycogen synthase (ADPGlc) (GLCS1), EC 2.4.1.21
   ADPglucose → Glycogen + H+ + ADP  (cytosol)
   Genes: Z4791

21. glycogen phosphorylase (GLCP)
   Glycogen + Phosphate → D-Glucose 1-phosphate  (cytosol)
   Genes: Z4772

22. glycogen debranching enzyme (bglycogen -> glycogen) (GLDBRAN2), EC 2.4.1.18
   branching glycogen → Glycogen  (cytosol)
   Genes: Z4794

Genes: Z4094, Z1048, Z5501, Z3260, Z2811, Z4263, Z5470, Z5842, Z4275, Z1421, Z1044, Z2818, Z4796, Z4772, Z4791, Z4794, Z4792, Z3654, Z0124, Z0125, Z0126, Z5460, Z2752, Z5623, Z4265, Z5039, Z5997, Z0925, Z2731, Z2906, Z2704, Z5464